Cardiolipin Biosynthesis CL(16:0/16:0/16:1(9Z)/18:0) (SMP0068416, PW069429)

Organism: Mus musculus
Category: Metabolic

Summary
Cardiolipin (CL) is an important component of the inner mitochondrial membrane where it constitutes about 20% of the total lipid composition. It is essential for the optimal function of numerous enzymes that are involved in mitochondrial energy metabolism (Wikipedia). Cardiolipin biosynthesis occurs mainly in the mitochondria, but there also exists an alternative synthesis route for CDP-diacylglycerol that takes place in the endoplasmic reticulum. This second route may supplement this pathway. All membrane-localized enzymes are coloured dark green in the image. First, dihydroxyacetone phosphate (or glycerone phosphate) from glycolysis is used by the cytosolic enzyme glycerol-3-phosphate dehydrogenase [NAD(+)] to synthesize sn-glycerol 3-phosphate. Second, the mitochondrial outer membrane enzyme glycerol-3-phosphate acyltransferase esterifies an acyl-group to the sn-1 position of sn-glycerol 3-phosphate to form 1-acyl-sn-glycerol 3-phosphate (lysophosphatidic acid or LPA). Third, the enzyme 1-acyl-sn-glycerol-3-phosphate acyltransferase converts LPA into phosphatidic acid (PA or 1,2-diacyl-sn-glycerol 3-phosphate) by esterifying an acyl-group to the sn-2 position of the glycerol backbone. PA is then transferred to the inner mitochondrial membrane to continue cardiolipin synthesis. Fourth, magnesium-dependent phosphatidate cytidylyltransferase catalyzes the conversion of PA into CDP-diacylglycerol. Fifth, CDP-diacylglycerol--glycerol-3-phosphate 3-phosphatidyltransferase synthesizes phosphatidylglycerophosphate (PGP). Sixth, phosphatidylglycerophosphatase and protein-tyrosine phosphatase dephosphorylates PGP to form phosphatidylglycerol (PG). Last, cardiolipin synthase catalyzes the synthesis of cardiolipin by transferring a phosphatidyl group from a second CDP-diacylglycerol to PG. It requires a divalent metal cation cofactor.

Reactions
1. NADH + Dihydroxyacetone phosphate + Hydrogen Ion => NAD + Glycerol 3-phosphate; enzyme: Glycerol-3-phosphate dehydrogenase [NAD(+)], cytoplasmic (Gpd1)
2. Palmityl-CoA + Glycerol 3-phosphate => Coenzyme A + LPA(16:0/0:0); enzyme: Glycerol-3-phosphate acyltransferase 1, mitochondrial (Gpam)
3. Palmityl-CoA + LPA(16:0/0:0) => Coenzyme A + PA(16:0/16:0); enzyme: 1-acyl-sn-glycerol-3-phosphate acyltransferase epsilon (Agpat5)
4. Transport: PA(16:0/16:0) [Mitochondrial Outer Membrane] => PA(16:0/16:0) [Mitochondrial Inner Membrane]
5. Cytidine triphosphate + PA(16:0/16:0) => Pyrophosphate + CDP-DG(16:0/16:0); enzyme: Phosphatidate cytidylyltransferase 2 (Cds2); EC 2.7.7.41
6. Glycerol 3-phosphate + CDP-DG(16:0/16:0) => Cytidine monophosphate + PGP(16:0/16:0); enzyme: CDP-diacylglycerol--glycerol-3-phosphate 3-phosphatidyltransferase, mitochondrial (Pgs1); EC 2.7.8.5
7. Water + PGP(16:0/16:0) => PG(16:0/16:0) + Phosphate; enzyme: Phosphatidylglycerophosphatase and protein-tyrosine phosphatase 1 (Ptpmt1)
8. PG(16:0/16:0) + CDP-DG(16:1(9Z)/18:0) => Cytidine monophosphate + CL(16:0/16:0/16:1(9Z)/18:0); enzyme: Cardiolipin synthase (CMP-forming) (Crls1)

Linked pathways
Glycolysis via Dihydroxyacetone phosphate

Proteins
Glycerol-3-phosphate acyltransferase 1, mitochondrial (Gpam, Q61586); Phosphatidylglycerophosphatase and protein-tyrosine phosphatase 1 (Ptpmt1, Q66GT5); CDP-diacylglycerol--glycerol-3-phosphate 3-phosphatidyltransferase, mitochondrial (Pgs1, Q8BHF7); Phosphatidate cytidylyltransferase 2 (Cds2, Q99L43); 1-acyl-sn-glycerol-3-phosphate acyltransferase epsilon (Agpat5, Q9D1E8); Cardiolipin synthase (CMP-forming) (Crls1, Q80ZM8); Glycerol-3-phosphate dehydrogenase [NAD(+)], cytoplasmic (Gpd1, P13707)

Metabolites
CDP-DG(16:0/16:0); CDP-DG(16:1(9Z)/18:0); CL(16:0/16:0/16:1(9Z)/18:0); Coenzyme A; Cytidine monophosphate; Cytidine triphosphate; Dihydroxyacetone phosphate; Glycerol 3-phosphate; Hydrogen Ion; LPA(16:0/0:0); NAD; NADH; PA(16:0/16:0); PG(16:0/16:0); PGP(16:0/16:0); Palmityl-CoA; Phosphate; Pyrophosphate; Water